Tropane, piperidine and pyridine alkaloid biosynthesis in Methanococcus maripaludis (strain S2 / LL)
Subsystem of Path2Models BMID000000141286, a genome-scale metabolic model of Methanococcus maripaludis (strain S2 / LL). It holds 2 reactions and 4 genes.
The model assigns no subsystems; reactions are grouped by the KEGG pathway of their KEGG reaction, so a group may be only a fragment of its pathway. Arrows are two-way because the pipeline did not curate directions.

1. L-Phenylalanine:2-oxoglutarate aminotransferase (MNXR32168_i), EC 2.6.1.1, 2.6.1.24, 2.6.1.42, 2.6.1.5, 2.6.1.57, 2.6.1.58, 2.6.1.60, 2.6.1.7, 2.6.1.9
   2-oxoglutarate + L-phenylalanine <=> keto-phenylpyruvate + L-glutamate  (intracellular)
   Genes: hisC [MMP1216] or MMP_RS05545 [MMP1072] or MetaCyc_GJ77_418_MONOMER or MetaCyc_GJ77_1566_MONOMER
   KEGG R00694

2. L-phenylalanine:pyruvate aminotransferase (MNXR8072_i), EC 2.6.1.58
   pyruvate + L-phenylalanine <=> keto-phenylpyruvate + L-alanine zwitterion  (intracellular)
   Genes: MMP_RS05545 [MMP1072] or hisC [MMP1216]
   KEGG R00692